A KEGG organism pathway
Organism: Sphingobacterium sp. 21 (Prokaryotes > Bacteria > Bacteroidota > Sphingobacterium)
Derived from the reference map by orthology, which does not show that the pathway is active here.

Reactions:
* 3-Oxoadipyl-CoA => Succinyl-CoA + Acetyl-CoA. Succinyl-CoA + Acetyl-CoA <=> CoA + 3-Oxoadipyl-CoA (R00829, EC 2.3.1.16). Catalysed by acetyl-CoA acyltransferase: Sph21_0020.
* 2-Carboxy-2,5-dihydro-5-oxofuran-2-acetate <=> 2-Oxo-2,3-dihydrofuran-5-acetate. 2-Carboxy-2,5-dihydro-5-oxofuran-2-acetate <=> 2-Oxo-2,3-dihydrofuran-5-acetate + CO2 (R03470, EC 4.1.1.44). Catalysed by 4-carboxymuconolactone decarboxylase: Sph21_0121, Sph21_1266.
* 3-Hydroxypimeloyl-CoA => 3-Oxopimeloyl-CoA. 3-Hydroxypimeloyl-CoA + NAD+ <=> 3-Oxopimeloyl-CoA + NADH + H+ (R05305, EC 1.1.1.35). Catalysed by 3-hydroxyacyl-CoA dehydrogenase: Sph21_0021.
* 3-Oxopimeloyl-CoA => Glutaryl-CoA. 3-Oxopimeloyl-CoA + CoA <=> Glutaryl-CoA + Acetyl-CoA (R05586, EC 2.3.1.16). Catalysed by acetyl-CoA acyltransferase: Sph21_0020.
* Glutaryl-CoA => Crotonoyl-CoA. Glutaryl-CoA + Electron-transferring flavoprotein <=> Crotonoyl-CoA + Reduced electron-transferring flavoprotein + CO2 (R02488, EC 1.3.8.6). Catalysed by glutaryl-CoA dehydrogenase: Sph21_2999.
* (S)-3-Hydroxybutanoyl-CoA => Acetoacetyl-CoA. (S)-3-Hydroxybutanoyl-CoA + NADP+ <=> Acetoacetyl-CoA + NADPH + H+ (R01976, EC 1.1.1.157). Catalysed by 3-hydroxybutyryl-CoA dehydrogenase: Sph21_3111.
* Acetoacetyl-CoA => Acetyl-CoA. 2 Acetyl-CoA <=> CoA + Acetoacetyl-CoA (R00238, EC 2.3.1.16, 2.3.1.9). Catalysed by acetyl-CoA C-acetyltransferase: Sph21_2475; acetyl-CoA acyltransferase: Sph21_0020.

The pathway described above: Benzoate degradation - Sphingobacterium sp. 21
KEGG pathway shg00362
Class: Metabolism > Xenobiotics biodegradation and metabolism
